One subsystem of genericHuman2 (SysBioChalmers/LiverCellMetabolismSimulation), a genome-scale metabolic model of Homo sapiens: 131 reactions and 7 genes.

- CoA + O-acetylcarnitine → acetyl-CoA + L-carnitine in the endoplasmic reticulum. HMR_2780 (EC 2.3.1.7), encoded by CRAT. Closed in the default model.
- dodecanoylcarnitine [endoplasmic reticulum] + L-carnitine [cytosol] ⇌ dodecanoylcarnitine [cytosol] + L-carnitine [endoplasmic reticulum]. HMR_2787, encoded by SLC22A5.
- CoA + dodecanoylcarnitine ⇌ lauroyl-CoA + L-carnitine in the endoplasmic reticulum. HMR_2788 (EC 2.3.1.7), encoded by CRAT.
- L-carnitine [cytosol] + tridecanoylcarnitine [endoplasmic reticulum] ⇌ L-carnitine [endoplasmic reticulum] + tridecanoylcarnitine [cytosol]. HMR_2789, encoded by SLC22A5.
- CoA + tridecanoylcarnitine ⇌ L-carnitine + tridecanoyl-CoA in the endoplasmic reticulum. HMR_2790 (EC 2.3.1.7), encoded by CRAT.
- L-carnitine [cytosol] + tetradecanoylcarnitine [endoplasmic reticulum] ⇌ L-carnitine [endoplasmic reticulum] + tetradecanoylcarnitine [cytosol]. HMR_2791, encoded by SLC22A5.
- CoA + tetradecanoylcarnitine ⇌ L-carnitine + myristoyl-CoA in the endoplasmic reticulum. HMR_2792 (EC 2.3.1.7), encoded by CRAT.
- L-carnitine [cytosol] + tetradecenoylcarnitine(5) [endoplasmic reticulum] ⇌ L-carnitine [endoplasmic reticulum] + tetradecenoylcarnitine(5) [cytosol]. HMR_2793, encoded by SLC22A5.
- (9E)-tetradecenoyl-CoA + L-carnitine ⇌ CoA + tetradecenoylcarnitine(5) in the endoplasmic reticulum. HMR_2794 (EC 2.3.1.7), encoded by CRAT.
- L-carnitine [cytosol] + tetradecenoylcarnitine(7) [endoplasmic reticulum] ⇌ L-carnitine [endoplasmic reticulum] + tetradecenoylcarnitine(7) [cytosol]. HMR_2795, encoded by SLC22A5.
- (7Z)-tetradecenoyl-CoA + L-carnitine ⇌ CoA + tetradecenoylcarnitine(7) in the endoplasmic reticulum. HMR_2796 (EC 2.3.1.7), encoded by CRAT.
- L-carnitine [cytosol] + tetradecenoylcarnitine(9) [endoplasmic reticulum] ⇌ L-carnitine [endoplasmic reticulum] + tetradecenoylcarnitine(9) [cytosol]. HMR_2797, encoded by SLC22A5.
- 5-tetradecenoyl-CoA + L-carnitine ⇌ CoA + tetradecenoylcarnitine(9) in the endoplasmic reticulum. HMR_2798 (EC 2.3.1.7), encoded by CRAT.
- L-carnitine [cytosol] + pentadecanoylcarnitine [endoplasmic reticulum] ⇌ L-carnitine [endoplasmic reticulum] + pentadecanoylcarnitine [cytosol]. HMR_2799, encoded by SLC22A5.
- CoA + pentadecanoylcarnitine ⇌ L-carnitine + pentadecanoyl-CoA in the endoplasmic reticulum. HMR_2800 (EC 2.3.1.7), encoded by CRAT.
- L-carnitine [cytosol] + L-palmitoylcarnitine [endoplasmic reticulum] ⇌ L-carnitine [endoplasmic reticulum] + L-palmitoylcarnitine [cytosol]. HMR_2801, encoded by SLC22A5.
- CoA + L-palmitoylcarnitine ⇌ L-carnitine + palmitoyl-CoA in the endoplasmic reticulum. HMR_2803 (EC 2.3.1.7), encoded by CRAT.
- hexadecenoylcarnitine(9) [endoplasmic reticulum] + L-carnitine [cytosol] ⇌ hexadecenoylcarnitine(9) [cytosol] + L-carnitine [endoplasmic reticulum]. HMR_2805, encoded by SLC22A5.
- 7-hexadecenoyl-CoA + L-carnitine ⇌ CoA + hexadecenoylcarnitine(9) in the endoplasmic reticulum. HMR_2806 (EC 2.3.1.7), encoded by CRAT.
- L-carnitine [cytosol] + palmitoleoyl-carnitine [endoplasmic reticulum] ⇌ L-carnitine [endoplasmic reticulum] + palmitoleoyl-carnitine [cytosol]. HMR_2807, encoded by SLC22A5.
- CoA + palmitoleoyl-carnitine ⇌ L-carnitine + palmitoleoyl-CoA in the endoplasmic reticulum. HMR_2809 (EC 2.3.1.7), encoded by CRAT.
- heptadecanoylcarnitine [endoplasmic reticulum] + L-carnitine [cytosol] ⇌ heptadecanoylcarnitine [cytosol] + L-carnitine [endoplasmic reticulum]. HMR_2811, encoded by SLC22A5.
- CoA + heptadecanoylcarnitine ⇌ heptadecanoyl-CoA + L-carnitine in the endoplasmic reticulum. HMR_2812 (EC 2.3.1.7), encoded by CRAT.
- heptadecenoylcarnitine(7) [endoplasmic reticulum] + L-carnitine [cytosol] ⇌ heptadecenoylcarnitine(7) [cytosol] + L-carnitine [endoplasmic reticulum]. HMR_2813, encoded by SLC22A5.
- (10Z)-heptadecenoyl-CoA + L-carnitine ⇌ CoA + heptadecenoylcarnitine(7) in the endoplasmic reticulum. HMR_2814 (EC 2.3.1.7), encoded by CRAT.
- heptadecenoylcarnitine(8) [endoplasmic reticulum] + L-carnitine [cytosol] ⇌ heptadecenoylcarnitine(8) [cytosol] + L-carnitine [endoplasmic reticulum]. HMR_2815, encoded by SLC22A5.
- 9-heptadecenoyl-CoA + L-carnitine ⇌ CoA + heptadecenoylcarnitine(8) in the endoplasmic reticulum. HMR_2816 (EC 2.3.1.7), encoded by CRAT.
- L-carnitine [cytosol] + stearoylcarnitine [endoplasmic reticulum] ⇌ L-carnitine [endoplasmic reticulum] + stearoylcarnitine [cytosol]. HMR 2817, encoded by SLC22A5.
- CoA + stearoylcarnitine ⇌ L-carnitine + stearoyl-CoA in the endoplasmic reticulum. Carnitine O-Acetyltransferase (EC 2.3.1.7), encoded by CRAT.
- L-carnitine [cytosol] + octadecenoylcarnitine(5) [endoplasmic reticulum] ⇌ L-carnitine [endoplasmic reticulum] + octadecenoylcarnitine(5) [cytosol]. HMR 2821, encoded by SLC22A5.
- (13Z)-octadecenoyl-CoA + L-carnitine ⇌ CoA + octadecenoylcarnitine(5) in the endoplasmic reticulum. HMR_2822 (EC 2.3.1.7), encoded by CRAT.
- L-carnitine [cytosol] + octadecenoylcarnitine(7) [endoplasmic reticulum] ⇌ L-carnitine [endoplasmic reticulum] + octadecenoylcarnitine(7) [cytosol]. HMR_2823, encoded by SLC22A5.
- CoA + octadecenoylcarnitine(7) ⇌ cis-vaccenoyl-CoA + L-carnitine in the endoplasmic reticulum. HMR_2824 (EC 2.3.1.7), encoded by CRAT.
- L-carnitine [endoplasmic reticulum] + L-oleoylcarnitine [cytosol] → L-carnitine [cytosol] + L-oleoylcarnitine [endoplasmic reticulum]. HMR_2825, encoded by SLC22A5.
- L-carnitine [cytosol] + O-acetylcarnitine [endoplasmic reticulum] → L-carnitine [endoplasmic reticulum] + O-acetylcarnitine [cytosol]. HMR_2778, encoded by SLC22A5. Closed in the default model.
- CoA + L-oleoylcarnitine ⇌ L-carnitine + oleoyl-CoA in the endoplasmic reticulum. Carnitine O-Acetyltransferase (EC 2.3.1.7), encoded by CRAT.
- (9E)-octadecenoylcarnitine [cytosol] + L-carnitine [endoplasmic reticulum] → (9E)-octadecenoylcarnitine [endoplasmic reticulum] + L-carnitine [cytosol]. HMR_2829, encoded by SLC22A5.
- (9E)-octadecenoylcarnitine + CoA → (9E)-octadecenoyl-CoA + L-carnitine in the endoplasmic reticulum. HMR_2830 (EC 2.3.1.7), encoded by CRAT.
- L-carnitine [cytosol] + octadecenoylcarnitine(11) [endoplasmic reticulum] ⇌ L-carnitine [endoplasmic reticulum] + octadecenoylcarnitine(11) [cytosol]. HMR_2831, encoded by SLC22A5.
- (7Z)-octadecenoyl-CoA + L-carnitine ⇌ CoA + octadecenoylcarnitine(11) in the endoplasmic reticulum. HMR_2832 (EC 2.3.1.7), encoded by CRAT.
- (6Z,9Z)-octadecadienoylcarnitine [cytosol] + L-carnitine [endoplasmic reticulum] → (6Z,9Z)-octadecadienoylcarnitine [endoplasmic reticulum] + L-carnitine [cytosol]. HMR_2833, encoded by SLC22A5.
- (6Z,9Z)-octadecadienoylcarnitine + CoA → (6Z,9Z)-octadecadienoyl-CoA + L-carnitine in the endoplasmic reticulum. HMR_2834 (EC 2.3.1.7), encoded by CRAT.
- L-carnitine [cytosol] + nonadecanoylcarnitine [endoplasmic reticulum] ⇌ L-carnitine [endoplasmic reticulum] + nonadecanoylcarnitine [cytosol]. HMR_2835, encoded by SLC22A5.
- CoA + nonadecanoylcarnitine ⇌ L-carnitine + nonadecanoyl-CoA in the endoplasmic reticulum. HMR_2836 (EC 2.3.1.7), encoded by CRAT.
- eicosanoylcarnitine [endoplasmic reticulum] + L-carnitine [cytosol] ⇌ eicosanoylcarnitine [cytosol] + L-carnitine [endoplasmic reticulum]. HMR_2837, encoded by SLC22A5.
- CoA + eicosanoylcarnitine ⇌ eicosanoyl-CoA + L-carnitine in the endoplasmic reticulum. HMR_2838 (EC 2.3.1.7), encoded by CRAT.
- eicosenoylcarnitine(9) [endoplasmic reticulum] + L-carnitine [cytosol] ⇌ eicosenoylcarnitine(9) [cytosol] + L-carnitine [endoplasmic reticulum]. HMR_2839, encoded by SLC22A5.
- (11Z)-eicosenoyl-CoA + L-carnitine ⇌ CoA + eicosenoylcarnitine(9) in the endoplasmic reticulum. HMR_2840 (EC 2.3.1.7), encoded by CRAT.
- eicosenoylcarnitine(11) [endoplasmic reticulum] + L-carnitine [cytosol] ⇌ eicosenoylcarnitine(11) [cytosol] + L-carnitine [endoplasmic reticulum]. HMR_2841, encoded by SLC22A5.
- 9-eicosenoyl-CoA + L-carnitine ⇌ CoA + eicosenoylcarnitine(11) in the endoplasmic reticulum. HMR_2842 (EC 2.3.1.7), encoded by CRAT.
- eicosenoylcarnitine(7) [endoplasmic reticulum] + L-carnitine [cytosol] ⇌ eicosenoylcarnitine(7) [cytosol] + L-carnitine [endoplasmic reticulum]. HMR_2843, encoded by SLC22A5.
- (13Z)-eicosenoyl-CoA + L-carnitine ⇌ CoA + eicosenoylcarnitine(7) in the endoplasmic reticulum. HMR_2844 (EC 2.3.1.7), encoded by CRAT.
- (8Z,11Z)-eicosadienoylcarnitine [cytosol] + L-carnitine [endoplasmic reticulum] ⇌ (8Z,11Z)-eicosadienoylcarnitine [endoplasmic reticulum] + L-carnitine [cytosol]. HMR_2845, encoded by SLC22A5.
- (8Z,11Z)-eicosadienoyl-CoA + L-carnitine ⇌ (8Z,11Z)-eicosadienoylcarnitine + CoA in the endoplasmic reticulum. HMR_2846 (EC 2.3.1.7), encoded by CRAT.
- L-carnitine [cytosol] + malonyl-carnitin [endoplasmic reticulum] → L-carnitine [endoplasmic reticulum] + malonyl-carnitin [cytosol]. HMR_2783, encoded by SLC25A20 or SLC25A29. Closed in the default model.
- (5Z,8Z,11Z)-eicosatrienoylcarnitine [cytosol] + L-carnitine [endoplasmic reticulum] ⇌ (5Z,8Z,11Z)-eicosatrienoylcarnitine [endoplasmic reticulum] + L-carnitine [cytosol]. HMR_2847, encoded by SLC22A5.
- (5Z,8Z,11Z)-eicosatrienoyl-CoA + L-carnitine ⇌ (5Z,8Z,11Z)-eicosatrienoylcarnitine + CoA in the endoplasmic reticulum. HMR_2848 (EC 2.3.1.7), encoded by CRAT.
- heneicosanoylcarnitine [endoplasmic reticulum] + L-carnitine [cytosol] ⇌ heneicosanoylcarnitine [cytosol] + L-carnitine [endoplasmic reticulum]. HMR_2849, encoded by SLC22A5.
- CoA + heneicosanoylcarnitine ⇌ heneicosanoyl-CoA + L-carnitine in the endoplasmic reticulum. HMR_2850 (EC 2.3.1.7), encoded by CRAT.
- docosanoylcarnitine [endoplasmic reticulum] + L-carnitine [cytosol] ⇌ docosanoylcarnitine [cytosol] + L-carnitine [endoplasmic reticulum]. HMR 2851, encoded by SLC22A5.
- CoA + docosanoylcarnitine ⇌ docosanoyl-CoA + L-carnitine in the endoplasmic reticulum. Carnitine O-Acetyltransferase (EC 2.3.1.7), encoded by CRAT.
- docosenoylcarnitine [endoplasmic reticulum] + L-carnitine [cytosol] ⇌ docosenoylcarnitine [cytosol] + L-carnitine [endoplasmic reticulum]. HMR_2853, encoded by SLC22A5.
- (13Z)-docosenoyl-CoA + L-carnitine ⇌ CoA + docosenoylcarnitine in the endoplasmic reticulum. HMR_2854 (EC 2.3.1.7), encoded by CRAT.
- docosenoylcarnitine(11) [endoplasmic reticulum] + L-carnitine [cytosol] ⇌ docosenoylcarnitine(11) [cytosol] + L-carnitine [endoplasmic reticulum]. HMR_2855, encoded by SLC22A5.
- (11Z)-docosenoyl-CoA + L-carnitine ⇌ CoA + docosenoylcarnitine(11) in the endoplasmic reticulum. HMR_2856 (EC 2.3.1.7), encoded by CRAT.
- L-carnitine [cytosol] + octadecatrienoylcarnitine [endoplasmic reticulum] ⇌ L-carnitine [endoplasmic reticulum] + octadecatrienoylcarnitine [cytosol]. HMR 2857, encoded by SLC22A5.
- CoA + octadecatrienoylcarnitine ⇌ L-carnitine + linolenoyl-CoA in the endoplasmic reticulum. Carnitine O-Acetyltransferase (EC 2.3.1.7), encoded by CRAT.
- (6Z,9Z,12Z,15Z)-octadecatetraenoylcarnitine [cytosol] + L-carnitine [endoplasmic reticulum] ⇌ (6Z,9Z,12Z,15Z)-octadecatetraenoylcarnitine [endoplasmic reticulum] + L-carnitine [cytosol]. HMR 2861, encoded by SLC22A5.
- (6Z,9Z,12Z,15Z)-octadecatetraenoyl-CoA + L-carnitine ⇌ (6Z,9Z,12Z,15Z)-octadecatetraenoylcarnitine + CoA in the endoplasmic reticulum. Carnitine O-Acetyltransferase (EC 2.3.1.7), encoded by CRAT.
- (8Z,11Z,14Z,17Z)-eicosatetraenoylcarnitine [cytosol] + L-carnitine [endoplasmic reticulum] ⇌ (8Z,11Z,14Z,17Z)-eicosatetraenoylcarnitine [endoplasmic reticulum] + L-carnitine [cytosol]. HMR_2863, encoded by SLC22A5.
- (8Z,11Z,14Z,17Z)-eicosatetraenoyl-CoA + L-carnitine ⇌ (8Z,11Z,14Z,17Z)-eicosatetraenoylcarnitine + CoA in the endoplasmic reticulum. HMR_2864 (EC 2.3.1.7), encoded by CRAT.
- (5Z,8Z,11Z,14Z,17Z)-eicosapentaenoylcarnitine [cytosol] + L-carnitine [endoplasmic reticulum] ⇌ (5Z,8Z,11Z,14Z,17Z)-eicosapentaenoylcarnitine [endoplasmic reticulum] + L-carnitine [cytosol]. HMR 2865, encoded by SLC22A5.
- (5Z,8Z,11Z,14Z,17Z)-eicosapentaenoyl-CoA + L-carnitine ⇌ (5Z,8Z,11Z,14Z,17Z)-eicosapentaenoylcarnitine + CoA in the endoplasmic reticulum. Carnitine O-Acetyltransferase (EC 2.3.1.7), encoded by CRAT.
- (7Z,10Z,13Z,16Z,19Z)-docosapentaenoylcarnitine [cytosol] + L-carnitine [endoplasmic reticulum] ⇌ (7Z,10Z,13Z,16Z,19Z)-docosapentaenoylcarnitine [endoplasmic reticulum] + L-carnitine [cytosol]. HMR_2867, encoded by SLC22A5.
- (7Z,10Z,13Z,16Z,19Z)-docosapentaenoyl-CoA + L-carnitine ⇌ (7Z,10Z,13Z,16Z,19Z)-docosapentaenoylcarnitine + CoA in the endoplasmic reticulum. HMR_2868 (EC 2.3.1.7), encoded by CRAT.
- docosahexaenoylcarnitine [endoplasmic reticulum] + L-carnitine [cytosol] ⇌ docosahexaenoylcarnitine [cytosol] + L-carnitine [endoplasmic reticulum]. HMR_2869, encoded by SLC22A5.
- (4Z,7Z,10Z,13Z,16Z,19Z)-docosahexaenoyl-CoA + L-carnitine ⇌ CoA + docosahexaenoylcarnitine in the endoplasmic reticulum. HMR_2870 (EC 2.3.1.7), encoded by CRAT.
- (11Z,14Z,17Z)-eicosatrienoylcarnitine [cytosol] + L-carnitine [endoplasmic reticulum] ⇌ (11Z,14Z,17Z)-eicosatrienoylcarnitine [endoplasmic reticulum] + L-carnitine [cytosol]. HMR_2871, encoded by SLC22A5.
- (11Z,14Z,17Z)-eicosatrienoyl-CoA + L-carnitine ⇌ (11Z,14Z,17Z)-eicosatrienoylcarnitine + CoA in the endoplasmic reticulum. HMR_2872 (EC 2.3.1.7), encoded by CRAT.
- 13,16,19-docosatrienoylcarnitine [cytosol] + L-carnitine [endoplasmic reticulum] ⇌ 13,16,19-docosatrienoylcarnitine [endoplasmic reticulum] + L-carnitine [cytosol]. HMR_2873, encoded by SLC22A5.
- 13,16,19-docosatrienoyl-CoA + L-carnitine ⇌ 13,16,19-docosatrienoylcarnitine + CoA in the endoplasmic reticulum. HMR_2874 (EC 2.3.1.7), encoded by CRAT.
- 10,13,16,19-docosatetraenoylcarnitine [cytosol] + L-carnitine [endoplasmic reticulum] ⇌ 10,13,16,19-docosatetraenoylcarnitine [endoplasmic reticulum] + L-carnitine [cytosol]. HMR_2875, encoded by SLC22A5.
- 10,13,16,19-docosatetraenoyl-CoA + L-carnitine ⇌ 10,13,16,19-docosatetraenoylcarnitine + CoA in the endoplasmic reticulum. HMR_2876 (EC 2.3.1.7), encoded by CRAT.
- 12,15,18,21-tetracosatetraenoylcarnitine [cytosol] + L-carnitine [endoplasmic reticulum] ⇌ 12,15,18,21-tetracosatetraenoylcarnitine [endoplasmic reticulum] + L-carnitine [cytosol]. HMR_2878, encoded by SLC22A5.
- 12,15,18,21-tetracosatetraenoyl-CoA + L-carnitine ⇌ 12,15,18,21-tetracosatetraenoylcarnitine + CoA in the endoplasmic reticulum. HMR_2879 (EC 2.3.1.7), encoded by CRAT.
- L-carnitine [cytosol] + linoleic-carnitine [endoplasmic reticulum] ⇌ L-carnitine [endoplasmic reticulum] + linoleic-carnitine [cytosol]. HMR_2880, encoded by SLC22A5.
- CoA + linoleic-carnitine ⇌ L-carnitine + linoleoyl-CoA in the endoplasmic reticulum. HMR_2882 (EC 2.3.1.7), encoded by CRAT.
- gamma-linolenoylcarnitine [endoplasmic reticulum] + L-carnitine [cytosol] ⇌ gamma-linolenoylcarnitine [cytosol] + L-carnitine [endoplasmic reticulum]. HMR 2884, encoded by SLC22A5.
- CoA + gamma-linolenoylcarnitine ⇌ gamma-linolenoyl-CoA + L-carnitine in the endoplasmic reticulum. Carnitine O-Acetyltransferase (EC 2.3.1.7), encoded by CRAT.
- eicosatrienoylcarnitine [endoplasmic reticulum] + L-carnitine [cytosol] ⇌ eicosatrienoylcarnitine [cytosol] + L-carnitine [endoplasmic reticulum]. HMR 2888, encoded by SLC22A5.
- CoA + eicosatrienoylcarnitine ⇌ dihomo-gamma-linolenoyl-CoA + L-carnitine in the endoplasmic reticulum. Carnitine O-Acetyltransferase (EC 2.3.1.7), encoded by CRAT.
- arachidonyl-carnitine [endoplasmic reticulum] + L-carnitine [cytosol] ⇌ arachidonyl-carnitine [cytosol] + L-carnitine [endoplasmic reticulum]. HMR_2892, encoded by SLC22A5.
- arachidonyl-carnitine + CoA ⇌ arachidonyl-CoA + L-carnitine in the endoplasmic reticulum. HMR_2894 (EC 2.3.1.7), encoded by CRAT.
- L-carnitine [cytosol] + ocosatetraenoylcarnitine [endoplasmic reticulum] ⇌ L-carnitine [endoplasmic reticulum] + ocosatetraenoylcarnitine [cytosol]. HMR_2896, encoded by SLC22A5.
- (7Z,10Z,13Z,16Z)-docosatetraenoyl-CoA + L-carnitine ⇌ CoA + ocosatetraenoylcarnitine in the endoplasmic reticulum. HMR_2897 (EC 2.3.1.7), encoded by CRAT.
- (4Z,7Z,10Z,13Z,16Z)-docosapentaenoylcarnitine [cytosol] + L-carnitine [endoplasmic reticulum] ⇌ (4Z,7Z,10Z,13Z,16Z)-docosapentaenoylcarnitine [endoplasmic reticulum] + L-carnitine [cytosol]. HMR_2898, encoded by SLC22A5.
- (4Z,7Z,10Z,13Z,16Z)-docosapentaenoyl-CoA + L-carnitine ⇌ (4Z,7Z,10Z,13Z,16Z)-docosapentaenoylcarnitine + CoA in the endoplasmic reticulum. HMR_2899 (EC 2.3.1.7), encoded by CRAT.
- eicosadienoylcarnitine [endoplasmic reticulum] + L-carnitine [cytosol] ⇌ eicosadienoylcarnitine [cytosol] + L-carnitine [endoplasmic reticulum]. HMR_2900, encoded by SLC22A5.
- (11Z,14Z)-eicosadienoyl-CoA + L-carnitine ⇌ CoA + eicosadienoylcarnitine in the endoplasmic reticulum. HMR_2901 (EC 2.3.1.7), encoded by CRAT.
- (13Z,16Z)-docosadienoylcarnitine [cytosol] + L-carnitine [endoplasmic reticulum] ⇌ (13Z,16Z)-docosadienoylcarnitine [endoplasmic reticulum] + L-carnitine [cytosol]. HMR_2902, encoded by SLC22A5.
- (13Z,16Z)-docosadienoyl-CoA + L-carnitine ⇌ (13Z,16Z)-docosadienoylcarnitine + CoA in the endoplasmic reticulum. HMR_2903 (EC 2.3.1.7), encoded by CRAT.
- 10,13,16-docosatrienoylcarnitine [cytosol] + L-carnitine [endoplasmic reticulum] ⇌ 10,13,16-docosatrienoylcarnitine [endoplasmic reticulum] + L-carnitine [cytosol]. HMR_2904, encoded by SLC22A5.
- 10,13,16-docosatrienoyl-CoA + L-carnitine ⇌ 10,13,16-docosatrienoylcarnitine + CoA in the endoplasmic reticulum. HMR_2905 (EC 2.3.1.7), encoded by CRAT.
- CoA + tricosanoylcarnitine ⇌ L-carnitine + tricosanoyl-CoA in the cytosol. HMR_2906 (EC 2.3.1.21), encoded by CPT1A or CPT1C or CPT1B.
- L-carnitine [cytosol] + tricosanoylcarnitine [endoplasmic reticulum] ⇌ L-carnitine [endoplasmic reticulum] + tricosanoylcarnitine [cytosol]. HMR_2907, encoded by SLC22A5.
- CoA + tricosanoylcarnitine ⇌ L-carnitine + tricosanoyl-CoA in the endoplasmic reticulum. HMR_2908 (EC 2.3.1.7), encoded by CRAT.
- L-carnitine [cytosol] + tetracosanoylcarnitine [endoplasmic reticulum] ⇌ L-carnitine [endoplasmic reticulum] + tetracosanoylcarnitine [cytosol]. HMR_2910, encoded by SLC22A5.
- CoA + tetracosanoylcarnitine ⇌ L-carnitine + tetracosanoyl-CoA in the endoplasmic reticulum. HMR_2911 (EC 2.3.1.7), encoded by CRAT.
- (15Z)-tetracosenoylcarnitine [cytosol] + L-carnitine [endoplasmic reticulum] ⇌ (15Z)-tetracosenoylcarnitine [endoplasmic reticulum] + L-carnitine [cytosol]. HMR_2913, encoded by SLC22A5.
- (15Z)-tetracosenoyl-CoA + L-carnitine ⇌ (15Z)-tetracosenoylcarnitine + CoA in the endoplasmic reticulum. HMR_2914 (EC 2.3.1.7), encoded by CRAT.
- CoA + tetracosanoylcarnitine ⇌ L-carnitine + tetracosanoyl-CoA in the cytosol. HMR_2909 (EC 2.3.1.21), encoded by CPT1A or CPT1C or CPT1B.
- (15Z)-tetracosenoyl-CoA + L-carnitine ⇌ (15Z)-tetracosenoylcarnitine + CoA in the cytosol. HMR_2912 (EC 2.3.1.21), encoded by CPT1A or CPT1C or CPT1B.
- CoA + hexacosanoylcarnitine ⇌ hexacosanoyl-CoA + L-carnitine in the cytosol. HMR_2915 (EC 2.3.1.21), encoded by CPT1A or CPT1C or CPT1B.
- hexacosanoylcarnitine [endoplasmic reticulum] + L-carnitine [cytosol] ⇌ hexacosanoylcarnitine [cytosol] + L-carnitine [endoplasmic reticulum]. HMR_2916, encoded by SLC22A5.
- CoA + hexacosanoylcarnitine ⇌ hexacosanoyl-CoA + L-carnitine in the endoplasmic reticulum. HMR_2917 (EC 2.3.1.7), encoded by CRAT.
- hexacosenoylcarnitine [endoplasmic reticulum] + L-carnitine [cytosol] ⇌ hexacosenoylcarnitine [cytosol] + L-carnitine [endoplasmic reticulum]. HMR_2919, encoded by SLC22A5.
- CoA + hexacosenoylcarnitine ⇌ hexacosenoyl-CoA + L-carnitine in the cytosol. HMR_2918 (EC 2.3.1.21), encoded by CPT1A or CPT1C or CPT1B.
- (9Z,12Z,15Z,18Z,21Z)-tetracosapentaenoyl-CoA + L-carnitine ⇌ (9Z,12Z,15Z,18Z,21Z)-tetracosapentaenoylcarnitine + CoA in the cytosol. HMR_2921 (EC 2.3.1.21), encoded by CPT1A or CPT1C or CPT1B.
- (9Z,12Z,15Z,18Z,21Z)-tetracosapentaenoylcarnitine [cytosol] + L-carnitine [endoplasmic reticulum] ⇌ (9Z,12Z,15Z,18Z,21Z)-tetracosapentaenoylcarnitine [endoplasmic reticulum] + L-carnitine [cytosol]. HMR_2922, encoded by SLC22A5.
- (9Z,12Z,15Z,18Z,21Z)-tetracosapentaenoyl-CoA + L-carnitine ⇌ (9Z,12Z,15Z,18Z,21Z)-tetracosapentaenoylcarnitine + CoA in the endoplasmic reticulum. HMR_2923 (EC 2.3.1.7), encoded by CRAT.
- (9Z,12Z,15Z,18Z)-tetracosatetraenoyl-CoA + L-carnitine ⇌ (9Z,12Z,15Z,18Z)-tetracosatetraenoylcarnitine + CoA in the cytosol. HMR_2924 (EC 2.3.1.21), encoded by CPT1A or CPT1C or CPT1B.
- (9Z,12Z,15Z,18Z)-tetracosatetraenoylcarnitine [cytosol] + L-carnitine [endoplasmic reticulum] ⇌ (9Z,12Z,15Z,18Z)-tetracosatetraenoylcarnitine [endoplasmic reticulum] + L-carnitine [cytosol]. HMR_2925, encoded by SLC22A5.
- (9Z,12Z,15Z,18Z)-tetracosatetraenoyl-CoA + L-carnitine ⇌ (9Z,12Z,15Z,18Z)-tetracosatetraenoylcarnitine + CoA in the endoplasmic reticulum. HMR_2926 (EC 2.3.1.7), encoded by CRAT.
- (6Z,9Z,12Z,15Z,18Z)-tetracosapentaenoyl-CoA + L-carnitine ⇌ (6Z,9Z,12Z,15Z,18Z)-tetracosapentaenoylcarnitine + CoA in the cytosol. HMR_2927 (EC 2.3.1.21), encoded by CPT1A or CPT1C or CPT1B.
- (6Z,9Z,12Z,15Z,18Z)-tetracosapentaenoylcarnitine [cytosol] + L-carnitine [endoplasmic reticulum] ⇌ (6Z,9Z,12Z,15Z,18Z)-tetracosapentaenoylcarnitine [endoplasmic reticulum] + L-carnitine [cytosol]. HMR_2928, encoded by SLC22A5.
- (6Z,9Z,12Z,15Z,18Z)-tetracosapentaenoyl-CoA + L-carnitine ⇌ (6Z,9Z,12Z,15Z,18Z)-tetracosapentaenoylcarnitine + CoA in the endoplasmic reticulum. HMR_2929 (EC 2.3.1.7), encoded by CRAT.
- (6Z,9Z,12Z,15Z,18Z,21Z)-tetracosahexaenoyl-CoA + L-carnitine ⇌ (6Z,9Z,12Z,15Z,18Z,21Z)-tetracosahexaenoylcarnitine + CoA in the cytosol. HMR_2930 (EC 2.3.1.21), encoded by CPT1A or CPT1C or CPT1B.
- (6Z,9Z,12Z,15Z,18Z,21Z)-tetracosahexaenoylcarnitine [cytosol] + L-carnitine [endoplasmic reticulum] ⇌ (6Z,9Z,12Z,15Z,18Z,21Z)-tetracosahexaenoylcarnitine [endoplasmic reticulum] + L-carnitine [cytosol]. HMR_2931, encoded by SLC22A5.
- (6Z,9Z,12Z,15Z,18Z,21Z)-tetracosahexaenoyl-CoA + L-carnitine ⇌ (6Z,9Z,12Z,15Z,18Z,21Z)-tetracosahexaenoylcarnitine + CoA in the endoplasmic reticulum. HMR_2932 (EC 2.3.1.7), encoded by CRAT.
- CoA + hexacosenoylcarnitine ⇌ hexacosenoyl-CoA + L-carnitine in the endoplasmic reticulum. HMR_2920 (EC 2.3.1.7), encoded by CRAT.
- CoA + malonyl-carnitin → L-carnitine + malonyl-CoA in the endoplasmic reticulum. HMR_2785 (EC 2.3.1.7), encoded by CRAT. Closed in the default model.

Genes: SLC22A5, CRAT, SLC25A20, SLC25A29, CPT1A, CPT1C, CPT1B

Subsystem: Carnitine shuttle (endoplasmic reticular)